BL7 (wtscott31/megasphaera-mjr8396c-gem): L-glutamate degradation V (via hydroxyglutarate)
Organism: an organism or community that the file does not name
63 reactions and 23 genes.

reaction | equation | compartment | EC | gene rule | PMID
rxn00182_c0: L-Glutamate:NAD+ oxidoreductase (deaminating) | H2O + L-Glutamate + NAD <=> H+ + NH3 + 2-Oxoglutarate + NADH | cytosol | 1.4.1.2 | APHX01000007_1_6 or APHX01000018_1_57 | -
rxn10432_c0: (S)-alpha-hydroxyglutarate dehydrogenase | NAD + (S)-2-Hydroxyglutarate <=> H+ + 2-Oxoglutarate + NADH | cytosol | 1.1.1.399 | APHX01000041_1_13 | -
rxn11732_c0: rxn11732 | NAD + 2-Hydroxyglutarate <=> H+ + 2-Oxoglutarate + NADH | cytosol | 1.1.1.399 | APHX01000041_1_13 | -
rxn15726_c0: KETOGLUTREDUCT-RXN | NAD + (R)-2-Hydroxyglutarate <=> H+ + 2-Oxoglutarate + NADH | cytosol | 1.1.1.399 | APHX01000041_1_13 | -
rxn00598_c0: Succinyl-CoA:acetyl-CoA C-acyltransferase | CoA + 3-Oxoadipyl-CoA => Acetyl-CoA + Succinyl-CoA | cytosol | 2.3.1.16, 2.3.1.9 | APHX01000022_1_45 or APHX01000022_1_46 | -
rxn00178_c0: Acetyl-CoA:acetyl-CoA C-acetyltransferase | 2 Acetyl-CoA <=> CoA + Acetoacetyl-CoA | cytosol | 2.3.1.16, 2.3.1.9 | APHX01000022_1_45 or APHX01000022_1_46 | -
rxn00990_c0: Acetoacetyl-CoA:acetate CoA-transferase | Acetoacetyl-CoA + Acetate <=> Acetyl-CoA + Acetoacetate | cytosol | 2.8.3.1, 2.8.3.8 | (APHX01000004_1_60 or APHX01000039_1_10 or APHX01000053_1_12 or APHX01000126_1_5) and APHX01000039_1_11 | -
rxn00676_c0: acetyl-CoA:propanoyl-CoA 2-C-acetyltransferase | Acetyl-CoA + Propionyl-CoA <=> CoA + 2-Methylacetoacetyl-CoA | cytosol | 2.3.1.16, 2.3.1.9 | APHX01000022_1_45 or APHX01000022_1_46 | -
rxn00677_c0: Acetyl-CoA:propanoate CoA-transferase | Acetyl-CoA + Propionate <=> Acetate + Propionyl-CoA | cytosol | 2.8.3.1 | (APHX01000004_1_60 or APHX01000022_1_62 or APHX01000039_1_10 or APHX01000053_1_12 or APHX01000126_1_5) and APHX01000039_1_11 | -
rxn00875_c0: Butanoyl-CoA:acetate CoA-transferase | Acetate + Butyryl-CoA <=> Acetyl-CoA + Butyrate | cytosol | 2.8.3.1, 2.8.3.8 | (APHX01000004_1_60 or APHX01000022_1_62 or APHX01000039_1_10 or APHX01000053_1_12 or APHX01000126_1_5) and APHX01000039_1_11 | -
rxn00874_c0: butanoyl-CoA:acetyl-CoA C-butanoyltransferase | Acetyl-CoA + Butyryl-CoA <=> CoA + 3-Oxohexanoyl-CoA | cytosol | 2.3.1.16, 2.3.1.9 | APHX01000022_1_45 or APHX01000022_1_46 | -
rxn03249_c0: (S)-Hydroxyhexanoyl-CoA:NAD+ oxidoreductase | NAD + (S)-Hydroxyhexanoyl-CoA <=> H+ + NADH + 3-Oxohexanoyl-CoA | cytosol | 1.1.1.35 | APHX01000071_1_32 | -
rxn02680_c0: Octanoyl-CoA:acetyl-CoA C-acyltransferase | Acetyl-CoA + Octanoyl-CoA <=> CoA + 3-Oxodecanoyl-CoA | cytosol | 2.3.1.16, 2.3.1.9 | APHX01000022_1_45 or APHX01000022_1_46 | -
rxn03244_c0: (S)-Hydroxydecanoyl-CoA:NAD+ oxidoreductase | NAD + (S)-Hydroxydecanoyl-CoA <=> H+ + NADH + 3-Oxodecanoyl-CoA | cytosol | 1.1.1.35 | APHX01000071_1_32 | -
rxn02740_c0: (E)-Glutaconate CoA-transferase | H+ + Acetyl-CoA + Glutaconic acid <=> Acetate + Glutaconyl-1-CoA | cytosol | 2.8.3.12 | - | -
rxn02810_c0: (E)-Glutaconate CoA-transferase | H+ + Acetyl-CoA + 2-Hydroxyglutarate <=> Acetate + 2-Hydroxyglutaryl-CoA | cytosol | 2.8.3.12 | - | -
rxn03798_c0: rxn03798 | Acetate + Lactoyl-CoA <=> H+ + L-Lactate + Acetyl-CoA | cytosol | 2.8.3.1 | (APHX01000004_1_60 or APHX01000022_1_62 or APHX01000039_1_10 or APHX01000053_1_12 or APHX01000126_1_5) and APHX01000039_1_11 | -
rxn02804_c0: myristoyl-CoA:acetylCoA C-myristoyltransferase | Acetyl-CoA + Myristoyl-CoA <=> CoA + 3-Oxopalmitoyl-CoA | cytosol | 2.3.1.16, 2.3.1.9 | APHX01000022_1_45 or APHX01000022_1_46 | -
rxn03239_c0: (S)-3-Hydroxyhexadecanoyl-CoA:NAD+ oxidoreductase | NAD + (S)-3-Hydroxyhexadecanoyl-CoA <=> H+ + NADH + 3-Oxopalmitoyl-CoA | cytosol | 1.1.1.35 | APHX01000071_1_32 | -
rxn03243_c0: Decanoyl-CoA:acetyl-CoA C-acyltransferase | Acetyl-CoA + Decanoyl-CoA <=> CoA + 3-Oxododecanoyl-CoA | cytosol | 2.3.1.16, 2.3.1.9 | APHX01000022_1_45 or APHX01000022_1_46 | -
rxn03242_c0: (S)-3-Hydroxydodecanoyl-CoA:NAD+ oxidoreductase | NAD + (S)-3-Hydroxydodecanoyl-CoA <=> H+ + NADH + 3-Oxododecanoyl-CoA | cytosol | 1.1.1.35 | APHX01000071_1_32 | -
rxn03248_c0: Hexanoyl-CoA:acetyl-CoA C-acyltransferase | Acetyl-CoA + Hexanoyl-CoA <=> CoA + 3-Oxooctanoyl-CoA | cytosol | 2.3.1.16, 2.3.1.9 | APHX01000022_1_45 or APHX01000022_1_46 | -
rxn03246_c0: (S)-Hydroxyoctanoyl-CoA:NAD+ oxidoreductase | NAD + (S)-Hydroxyoctanoyl-CoA <=> H+ + NADH + 3-Oxooctanoyl-CoA | cytosol | 1.1.1.35 | APHX01000071_1_32 | -
rxn03796_c0: rxn03796 | CoA + Benzoyl acetyl-CoA <=> H+ + Acetyl-CoA + Benzoyl-CoA | cytosol | 2.3.1.16, 2.3.1.9 | APHX01000022_1_45 or APHX01000022_1_46 | -
rxn03799_c0: rxn03799 | H+ + Acetyl-CoA + Acrylate <=> Acetate + Acrylyl-CoA | cytosol | 2.8.3.12 | - | -
rxn05833_c0: Acyl-CoA:acetate CoA-transferase | Acetate + Acyl-CoA => H+ + Acetyl-CoA + Alkanate | cytosol | 2.8.3.1, 2.8.3.8 | (APHX01000004_1_60 or APHX01000022_1_62 or APHX01000039_1_10 or APHX01000053_1_12 or APHX01000126_1_5) and APHX01000039_1_11 | -
rxn05831_c0: Acyl-CoA:acetyl-CoA C-acyltransferase | Acetyl-CoA + Acyl-CoA <=> CoA + 3-Oxoacyl-CoA | cytosol | 2.3.1.16, 2.3.1.9 | APHX01000022_1_45 or APHX01000022_1_46 | -
rxn06037_c0: (3S)-3-Hydroxyacyl-CoA:NAD+ oxidoreductase | NAD + (S)-3-Hydroxyacyl-CoA <=> H+ + NADH + 3-Oxoacyl-CoA | cytosol | 1.1.1.35 | APHX01000071_1_32 | -
rxn06510_c0: Lauroyl-CoA:acetyl-CoA C-acyltransferase | Acetyl-CoA + Lauroyl-CoA <=> CoA + 3-Oxotetradecanoyl-CoA | cytosol | 2.3.1.16, 2.3.1.9 | APHX01000022_1_45 or APHX01000022_1_46 | -
rxn06777_c0: (S)-3-Hydroxytetradecanoyl-CoA:NAD+ oxidoreductase | H+ + NADH + 3-Oxotetradecanoyl-CoA => NAD + (S)-3-Hydroxytetradecanoyl-CoA | cytosol | 1.1.1.35 | APHX01000071_1_32 | -
rxn07623_c0: 3-hydroxy-5-oxohexanoyl-CoA:acetate CoA-transferase | H+ + Acetyl-CoA + 3-Hydroxy-5-oxohexanoate <=> Acetate + 3-Hydroxy-5-oxohexanoyl-CoA | cytosol | 2.8.3.1, 2.8.3.8 | (APHX01000004_1_60 or APHX01000022_1_62 or APHX01000039_1_10 or APHX01000053_1_12 or APHX01000126_1_5) and APHX01000039_1_11 | -
rxn08733_c0: Acetyl-CoA:hexanoate-CoA transferase | Acetyl-CoA + Hexanoate <=> Acetate + Hexanoyl-CoA | cytosol | 2.8.3.1, 2.8.3.8 | (APHX01000004_1_60 or APHX01000022_1_62 or APHX01000039_1_10 or APHX01000053_1_12 or APHX01000126_1_5) and APHX01000039_1_11 | -
rxn15438_c0: (E)-Glutaconate CoA-transferase | H+ + Acetyl-CoA + (R)-2-Hydroxyglutarate <=> Acetate + 2-Hydroxyglutaryl-CoA | cytosol | 2.8.3.12 | - | -
rxn15439_c0: (E)-Glutaconate CoA-transferase | H+ + Acetyl-CoA + (S)-2-Hydroxyglutarate <=> Acetate + 2-Hydroxyglutaryl-CoA | cytosol | 2.8.3.12 | - | -
rxn02768_c0: rxn02768 | H2O + Glutaconyl-1-CoA <=> 2-Hydroxyglutaryl-CoA | cytosol | 4.2.1.167 | APHX01000004_1_63 and APHX01000004_1_64 | -
rxn07681_c0: rxn07681 | Acetyl-CoA + OPC6-CoA <=> CoA + 3-Oxo-OPC8-CoA | cytosol | 2.3.1.16, 2.3.1.9 | APHX01000022_1_45 or APHX01000022_1_46 | -
rxn07680_c0: rxn07680 | NAD + 3-Hydroxy-OPC8-CoA <=> H+ + NADH + 3-Oxo-OPC8-CoA | cytosol | 1.1.1.35 | APHX01000071_1_32 | -
rxn07685_c0: rxn07685 | Acetyl-CoA + OPC4-CoA <=> CoA + 3-Oxo-OPC6-CoA | cytosol | 2.3.1.16, 2.3.1.9 | APHX01000022_1_45 or APHX01000022_1_46 | -
rxn07684_c0: rxn07684 | NAD + 3-Hydroxy-OPC6-CoA <=> H+ + NADH + 3-Oxo-OPC6-CoA | cytosol | 1.1.1.35 | APHX01000071_1_32 | -
rxn07689_c0: rxn07689 | Acetyl-CoA + (+)-7-Isojasmonic acid CoA <=> CoA + 3-Oxo-OPC4-CoA | cytosol | 2.3.1.16, 2.3.1.9 | APHX01000022_1_45 or APHX01000022_1_46 | -
rxn07688_c0: rxn07688 | NAD + 3-Hydroxy-OPC4-CoA <=> H+ + NADH + 3-Oxo-OPC4-CoA | cytosol | 1.1.1.35 | APHX01000071_1_32 | -
rxn07727_c0: rxn07727 | Acetyl-CoA + (4Z,7Z,10Z,13Z,16Z,19Z)-Docosahexaenoyl-CoA <=> CoA + (6Z,9Z,12Z,15Z,18Z,21Z)-3-Oxotetracosahexa-6,9,12,15,18,21-enoyl-CoA | cytosol | 2.3.1.16, 2.3.1.9 | APHX01000022_1_45 or APHX01000022_1_46 | -
rxn07743_c0: rxn07743 | Acetyl-CoA + (4Z,7Z,10Z,13Z,16Z)-Docosapentaenoyl-CoA <=> CoA + (6Z,9Z,12Z,15Z,18Z)-3-Oxotetracosapenta-6,9,12,15,18-enoyl-CoA | cytosol | 2.3.1.16, 2.3.1.9 | APHX01000022_1_45 or APHX01000022_1_46 | -
rxn07880_c0: 7-methyl-3-oxo-6-octenoyl-CoA:acetyl-CoA C-acyltransferase | CoA + 7-Methyl-3-oxo-6-octenoyl-CoA <=> Acetyl-CoA + 5-Methylhex-4-enoyl-CoA | cytosol | 2.3.1.16, 2.3.1.9 | APHX01000022_1_45 or APHX01000022_1_46 | -
rxn07884_c0: 3-methylcrotonyl-CoA:acetyl-CoA C-acyltransferase | CoA + 5-Methyl-3-oxo-4-hexenoyl-CoA <=> H+ + Acetyl-CoA + Dimethylacryloyl-CoA | cytosol | 2.3.1.16, 2.3.1.9 | APHX01000022_1_45 or APHX01000022_1_46 | -
rxn01056_c0: lactoyl-CoA:propanoate CoA-transferase | Propionate + Lactoyl-CoA <=> H+ + L-Lactate + Propionyl-CoA | cytosol | 2.8.3.1 | (APHX01000004_1_60 or APHX01000022_1_62 or APHX01000039_1_10 or APHX01000053_1_12 or APHX01000126_1_5) and APHX01000039_1_11 | -
rxn02169_c0: Glutaconyl-1-CoA carboxy-lyase | Glutaconyl-1-CoA => CO2 + Crotonyl-CoA | cytosol | 1.3.8.6 | APHX01000004_1_65 or APHX01000023_1_102 or APHX01000032_1_9 or APHX01000038_1_34 or APHX01000142_1_3 | -
rxn02167_c0: (S)-3-Hydroxybutanoyl-CoA hydro-lyase | (S)-3-Hydroxybutyryl-CoA <=> H2O + Crotonyl-CoA | cytosol | 4.2.1.55 | APHX01000071_1_31 or APHX01000142_1_2 | -
rxn02168_c0: (3R)-3-Hydroxybutanoyl-CoA hydro-lyase | (R)-3-Hydroxybutanoyl-CoA <=> H2O + Crotonyl-CoA | cytosol | 4.2.1.55 | APHX01000071_1_31 or APHX01000142_1_2 | -
rxn03874_c0: rxn03874 | H2O + H+ + Crotonyl-CoA <=> 3-Hydroxybutanoyl-CoA | cytosol | 4.2.1.55 | APHX01000071_1_31 or APHX01000142_1_2 | -
rxn90001_c0: Butyryl-CoA dehydrogenase (Etf complex) | 2 NADH + Crotonyl-CoA + 2 Oxidizedferredoxin => 2 NAD + Butyryl-CoA + 2 Reducedferredoxin | cytosol | 1.3.1.109 | APHX01000038_1_34 and APHX01000038_1_32 and APHX01000038_1_33 | -
rxn01451_c0: (S)-3-Hydroxybutanoyl-CoA:NAD+ oxidoreductase | NAD + (S)-3-Hydroxybutyryl-CoA <=> H+ + NADH + Acetoacetyl-CoA | cytosol | 1.1.1.35 | APHX01000071_1_32 | -
rxn03287_c0: 3alpha,7alpha,24-trihydroxy-5beta-cholestanoyl-CoA:NAD+ oxidoreductase | NAD + 3alpha,7alpha,24-Trihydroxy-5beta-cholestanoyl-CoA <=> H+ + NADH + 3alpha,7alpha-Dihydroxy-5beta-24-oxocholestanoyl-CoA | cytosol | 1.1.1.35 | APHX01000071_1_32 | -
rxn03288_c0: acetyl-CoA C-acyltransferase, putative / 3-ketoacyl-CoA thiolase, putative | CoA + 3alpha,7alpha-Dihydroxy-5beta-24-oxocholestanoyl-CoA => Propionyl-CoA + Chenodeoxyglycocholoyl-CoA | cytosol | 2.3.1.16, 2.3.1.9 | APHX01000022_1_45 or APHX01000022_1_46 | -
rxn03289_c0: 3alpha,7alpha,12alpha,24-tetrahydroxy-5beta-cholestanoyl-CoA:NAD+ oxidoreductase | NAD + 3alpha,7alpha,12alpha,24-Tetrahydroxy-5beta-cholestanoyl-CoA <=> H+ + NADH + 3alpha,7alpha,12alpha-Trihydroxy-5beta-24-oxocholestanoyl-CoA | cytosol | 1.1.1.35 | APHX01000071_1_32 | -
rxn15495_c0: 3alpha,7alpha,12alpha,24-tetrahydroxy-5beta-cholestanoyl-CoA:NAD+ oxidoreductase | NAD + (24R,25R)-3alpha,7alpha,12alpha,24-Tetrahydroxy-5beta-cholestan-26- oyl-CoA <=> H+ + NADH + 3alpha,7alpha,12alpha-Trihydroxy-5beta-24-oxocholestanoyl-CoA | cytosol | 1.1.1.35 | APHX01000071_1_32 | -
rxn03860_c0: (3S)-3-Hydroxyacyl-CoA:NAD+ oxidoreductase | NAD + (Hydroxymethylphenyl)succinyl-CoA <=> H+ + NADH + Benzoylsuccinyl-CoA | cytosol | 1.1.1.35 | APHX01000071_1_32 | -
rxn04750_c0: (S)-3-hydroxyacyl-CoA:NAD+ oxidoreductase | H+ + NADH + 3-Oxoadipyl-CoA => NAD + (3S)-3-Hydroxyadipyl-CoA | cytosol | 1.1.1.35 | APHX01000071_1_32 | -
rxn07883_c0: 3-hydroxy-5-methylhex-4-enoyl-CoA:NAD+ oxidoreductase | NAD + 3-Hydroxy-5-methylhex-4-enoyl-CoA <=> H+ + NADH + 5-Methyl-3-oxo-4-hexenoyl-CoA | cytosol | 1.1.1.35 | APHX01000071_1_32 | -
rxn08700_c0: 3-hydroxyacyl-CoA dehydrogenase (3-oxooctadecanoyl-CoA) | NAD + (S)-3-Hydroxyoctadecanoyl-CoA => H+ + NADH + 3-Oxostearoyl-CoA | cytosol | 1.1.1.35 | APHX01000071_1_32 | -
rxn08767_c0: 3-ketoacyl-CoA thiolase | CoA + 3-Oxostearoyl-CoA => H+ + Acetyl-CoA + Palmitoyl-CoA | cytosol | 2.3.1.16, 2.3.1.9 | APHX01000022_1_45 or APHX01000022_1_46 | -
rxn13823_c0: phenazine-1-carboxylic acid synthesis, step 2 | H2O + 2-amino-2-deoxyisochorismic acid => H+ + Pyruvate + trans-2,3-dihydro-3-hydroxyanthranilic acid | cytosol | 1.1.1.399 | APHX01000041_1_13 | -
rxn15510_c0: 3-Hydroxy-2-methylpropanoate:NAD+ oxidoreductase | NAD + (2R)-3-hydroxy-2-methylpropanoate <=> H+ + NADH + (2S)-2-methyl-3-oxopropanoate | cytosol | 1.1.1.35 | APHX01000071_1_32 | -

Genes: APHX01000022_1_45, APHX01000022_1_46, APHX01000007_1_6, APHX01000018_1_57, APHX01000004_1_60, APHX01000022_1_62, APHX01000039_1_10, APHX01000053_1_12, APHX01000126_1_5, APHX01000039_1_11, APHX01000071_1_32, APHX01000071_1_31, APHX01000142_1_2, APHX01000004_1_65, APHX01000023_1_102, APHX01000032_1_9, APHX01000038_1_34, APHX01000142_1_3, APHX01000004_1_63, APHX01000004_1_64, APHX01000041_1_13, APHX01000038_1_32, APHX01000038_1_33